Fatty acid desaturation (even-chain) in an organism that the file does not name
Subsystem of ecMouseGEM (ecModels, model), a genome-scale metabolic model of an organism that the file does not name. It holds 39 reactions and 6 genes.

reaction | equation | compartment | EC | gene rule | PMID
arm_MA-R02281: (arm) | H+ + myristoyl-CoA + NADPH + O2 => pmet_MA-R02281 | cytosol | - | Scd1 or Scd2 | -
MA-R02281No1: (No1) | pmet_MA-R02281 + 0.00079365 prot_P13516 => (9E)-tetradecenoyl-CoA + 2 H2O + NADP+ | cytosol | - | Scd1 | -
MA-R02281No2: (No2) | pmet_MA-R02281 + 0.00079365 prot_P13011 => (9E)-tetradecenoyl-CoA + 2 H2O + NADP+ | cytosol | - | Scd2 | -
arm_MA-R02282: (arm) | H+ + myristoyl-CoA + NADPH + O2 => pmet_MA-R02282 | cytosol | - | Scd1 or Scd2 | -
MA-R02282No1: (No1) | 0.00079365 prot_P13516 + pmet_MA-R02282 => (7Z)-tetradecenoyl-CoA + 2 H2O + NADP+ | cytosol | - | Scd1 | -
MA-R02282No2: (No2) | 0.00079365 prot_P13011 + pmet_MA-R02282 => (7Z)-tetradecenoyl-CoA + 2 H2O + NADP+ | cytosol | - | Scd2 | -
arm_MA-R02284: (arm) | H+ + myristoyl-CoA + NADPH + O2 => pmet_MA-R02284 | cytosol | - | Scd1 or Scd2 | -
MA-R02284No1: (No1) | 0.00079365 prot_P13516 + pmet_MA-R02284 => 5-tetradecenoyl-CoA + 2 H2O + NADP+ | cytosol | - | Scd1 | -
MA-R02284No2: (No2) | 0.00079365 prot_P13011 + pmet_MA-R02284 => 5-tetradecenoyl-CoA + 2 H2O + NADP+ | cytosol | - | Scd2 | -
arm_MA-R02286: (arm) | H+ + NADPH + O2 + palmitoyl-CoA => pmet_MA-R02286 | cytosol | - | Scd1 or Scd2 | -
MA-R02286No1: (No1) | 0.00079365 prot_P13516 + pmet_MA-R02286 => 2 H2O + NADP+ + palmitoleoyl-CoA | cytosol | - | Scd1 | -
MA-R02286No2: (No2) | 0.00079365 prot_P13011 + pmet_MA-R02286 => 2 H2O + NADP+ + palmitoleoyl-CoA | cytosol | - | Scd2 | -
arm_MA-R02287: (arm) | H+ + NADPH + O2 + palmitoyl-CoA => pmet_MA-R02287 | cytosol | - | Scd1 or Scd2 | -
MA-R02287No1: (No1) | 0.00079365 prot_P13516 + pmet_MA-R02287 => 7-hexadecenoyl-CoA + 2 H2O + NADP+ | cytosol | - | Scd1 | -
MA-R02287No2: (No2) | 0.00079365 prot_P13011 + pmet_MA-R02287 => 7-hexadecenoyl-CoA + 2 H2O + NADP+ | cytosol | - | Scd2 | -
arm_MA-R02292: (arm) | H+ + NADPH + O2 + stearoyl-CoA => pmet_MA-R02292 | cytosol | - | Scd1 or Scd2 | -
MA-R02292No1: (No1) | 0.00079365 prot_P13516 + pmet_MA-R02292 => (13Z)-octadecenoyl-CoA + 2 H2O + NADP+ | cytosol | - | Scd1 | -
MA-R02292No2: (No2) | 0.00079365 prot_P13011 + pmet_MA-R02292 => (13Z)-octadecenoyl-CoA + 2 H2O + NADP+ | cytosol | - | Scd2 | -
arm_MA-R02293: (arm) | H+ + NADPH + O2 + stearoyl-CoA => pmet_MA-R02293 | cytosol | - | Scd1 or Scd2 | -
MA-R02293No1: (No1) | 0.00079365 prot_P13516 + pmet_MA-R02293 => cis-vaccenoyl-CoA + 2 H2O + NADP+ | cytosol | - | Scd1 | -
MA-R02293No2: (No2) | 0.00079365 prot_P13011 + pmet_MA-R02293 => cis-vaccenoyl-CoA + 2 H2O + NADP+ | cytosol | - | Scd2 | -
arm_MA-R02294: (arm) | H+ + NADPH + O2 + stearoyl-CoA => pmet_MA-R02294 | cytosol | - | Fads6 or Scd1 or Scd2 | -
MA-R02294No1: (No1) | pmet_MA-R02294 + 0.00079365 prot_Q80UG1 => 2 H2O + NADP+ + oleoyl-CoA | cytosol | - | Fads6 | -
arm_MA-R02359: (arm) | H+ + NADPH + O2 + oleoyl-CoA => pmet_MA-R02359 | cytosol | - | Fads1 or Fads2 or Fads3 | -
MA-R02359No1: (No1) | pmet_MA-R02359 + 0.00079365 prot_Q920L1 => (6Z,9Z)-octadecadienoyl-CoA + 2 H2O + NADP+ | cytosol | - | Fads1 | -
MA-R02359No2: (No2) | pmet_MA-R02359 + 0.00079365 prot_Q9Z0R9 => (6Z,9Z)-octadecadienoyl-CoA + 2 H2O + NADP+ | cytosol | - | Fads2 | -
MA-R02359No3: (No3) | pmet_MA-R02359 + 0.00079365 prot_Q9JJE7 => (6Z,9Z)-octadecadienoyl-CoA + 2 H2O + NADP+ | cytosol | - | Fads3 | -
MA-R02294No2: (No2) | 0.00079365 prot_P13516 + pmet_MA-R02294 => 2 H2O + NADP+ + oleoyl-CoA | cytosol | - | Scd1 | -
MA-R02294No3: (No3) | 0.00079365 prot_P13011 + pmet_MA-R02294 => 2 H2O + NADP+ + oleoyl-CoA | cytosol | - | Scd2 | -
arm_MA-R02295: (arm) | H+ + NADPH + O2 + stearoyl-CoA => pmet_MA-R02295 | cytosol | - | Scd1 or Scd2 | -
MA-R02295No1: (No1) | 0.00079365 prot_P13516 + pmet_MA-R02295 => (9E)-octadecenoyl-CoA + 2 H2O + NADP+ | cytosol | - | Scd1 | -
MA-R02295No2: (No2) | 0.00079365 prot_P13011 + pmet_MA-R02295 => (9E)-octadecenoyl-CoA + 2 H2O + NADP+ | cytosol | - | Scd2 | -
arm_MA-R02296: (arm) | H+ + NADPH + O2 + stearoyl-CoA => pmet_MA-R02296 | cytosol | - | Scd1 or Scd2 | -
MA-R02296No1: (No1) | 0.00079365 prot_P13516 + pmet_MA-R02296 => (7Z)-octadecenoyl-CoA + 2 H2O + NADP+ | cytosol | - | Scd1 | -
MA-R02296No2: (No2) | 0.00079365 prot_P13011 + pmet_MA-R02296 => (7Z)-octadecenoyl-CoA + 2 H2O + NADP+ | cytosol | - | Scd2 | -
arm_MA-R02365: (arm) | (8Z,11Z)-eicosadienoyl-CoA + H+ + NADPH + O2 => pmet_MA-R02365 | cytosol | - | Fads1 or Fads2 or Fads3 | -
MA-R02365No1: (No1) | 0.00079365 prot_Q920L1 + pmet_MA-R02365 => (5Z,8Z,11Z)-eicosatrienoyl-CoA + 2 H2O + NADP+ | cytosol | - | Fads1 | -
MA-R02365No2: (No2) | 0.00079365 prot_Q9Z0R9 + pmet_MA-R02365 => (5Z,8Z,11Z)-eicosatrienoyl-CoA + 2 H2O + NADP+ | cytosol | - | Fads2 | -
MA-R02365No3: (No3) | 0.00079365 prot_Q9JJE7 + pmet_MA-R02365 => (5Z,8Z,11Z)-eicosatrienoyl-CoA + 2 H2O + NADP+ | cytosol | - | Fads3 | -